Path2Models BMID000000141784: Riboflavin metabolism
Organism: Legionella pneumophila subsp. pneumophila ATCC 43290
9 reactions and 5 genes.
The model assigns no subsystems; reactions are grouped by the KEGG pathway of their KEGG reaction, so a group may be only a fragment of its pathway. Arrows are two-way because the pipeline did not curate directions.

1. ATP:FMN adenylyltransferase, EC 2.7.7.2
   H(+) + ATP + flavin mononucleotide <=> diphosphate(3-) + FAD  (intracellular)
   Genes: lp12_0958

2. GTP 7,8-8,9-dihydrolase (diphosphate-forming), EC 3.5.4.25
   3 H2O + GTP <=> 2 H(+) + diphosphate(3-) + formate + 2,5-diamino-4-hydroxy-6-(5-phosphonatoribosylamino)pyrimidine(3-)  (intracellular)
   Genes: lp12_1160

3. 2,5-Diamino-6-hydroxy-4-(5-phosphoribosylamino)-pyrimidine 2-aminohydrolase, EC 3.5.4.26
   H(+) + H2O + 2,5-diamino-4-hydroxy-6-(5-phosphonatoribosylamino)pyrimidine(3-) <=> NH4(+) + 5-amino-6-(5-phospho-D-ribosylamino)uracil  (intracellular)
   Genes: lp12_1158

4. 5-amino-6-(5-phosphoribitylamino)uracil:NADP+ 1'-oxidoreductase, EC 1.1.1.193
   H(+) + 5-amino-6-(5-phospho-D-ribosylamino)uracil + NADPH <=> 5-amino-6-(5-phospho-D-ribitylamino)uracil + NADP(+)  (intracellular)
   Genes: lp12_1158

5. D-ribulose 5-phosphate formate-lyase (L-3,4-dihydroxybutan-2-one 4-phosphate-forming), EC 4.1.99.12
   H(+) + 1-deoxy-L-glycero-tetrulose 4-phosphate + formate <=> D-ribulose 5-phosphate(2-)  (intracellular)
   Genes: lp12_1160

6. ATP:riboflavin 5'-phosphotransferase, EC 2.7.1.26
   H(+) + flavin mononucleotide + ADP <=> riboflavin + ATP  (intracellular)
   Genes: lp12_0958

7. 6,7-Dimethyl-8-(1-D-ribityl)lumazine:6,7-dimethyl-8-(1-D-ribityl)lumazine 2,3-butanediyltransferase, EC 2.5.1.9
   H(+) + riboflavin + 5-amino-6-(D-ribitylamino)uracil <=> H(+) + 2 6,7-dimethyl-8-(1-D-ribityl)lumazine  (intracellular)
   Genes: lp12_1159

8. 5-amino-6-(D-ribitylamino)uracil butanedionetransferase, EC 2.5.1.78, 2.5.1.9
   H(+) + 6,7-dimethyl-8-(1-D-ribityl)lumazine + 2 H2O + phosphate <=> H(+) + 1-deoxy-L-glycero-tetrulose 4-phosphate + 5-amino-6-(D-ribitylamino)uracil  (intracellular)
   Genes: lp12_1161

9. CTP:riboflavin 5'-phosphotransferase, EC 2.7.1.161
   H(+) + CDP + flavin mononucleotide <=> riboflavin + CTP(3-)  (intracellular)
   Genes: lp12_0958